L-aspartate degradation II (aerobic) in Phycisphaera mikurensis
Subsystem of Phycisphaera-mikurensis (paromita98/RECONSTRUCTION-OF-GENOME-SCALE-METABOLIC-MODEL), a genome-scale metabolic model of Phycisphaera mikurensis. It holds 4 reactions and 2 genes.

- NH3 + ATP + L-Glutamate => H+ + ADP + Phosphate + L-Glutamine in the cytosol. L-Glutamate:ammonia ligase (ADP-forming) (EC 6.3.1.2), encoded by NC_017080_1_662415_663815.
- L-Aspartate => NH3 + Fumarate in the cytosol. L-Aspartate ammonia-lyase (EC 4.3.1.1), encoded by NC_017080_1_1795661_1797076.
- NH3 + ATP + Undecaprenyl-diphospho-N-acetylmuramoyl-(N-acetylglucosamine)-L-alanyl-D-glutamyl-L-lysyl-D-alanyl-D-alanine => H+ + ADP + Phosphate + Undecaprenyl-diphospho-N-acetylmuramoyl-(N-acetylglucosamine)-L-alanyl-D-glutaminyl-L-lysyl-D-alanyl-D-alanine in the cytosol. glutamine synthetase, putative (EC 6.3.1.2), encoded by NC_017080_1_662415_663815.
- NH3 + ATP + Undecaprenyl-diphospho-N-acetylmuramoyl--N-acetylglucosamine-L-ala-D-glu-meso-2-6-diaminopimeloyl-D-ala-D-ala => H+ + ADP + Phosphate + Undecaprenyl-diphospho-N-acetylmuramoyl-(N-acetylglucosamine)-L-alanyl-D-glutaminyl-meso-2,6-diaminopimeloyl-D-alanyl-D-alanine in the cytosol. glutamine synthetase, putative (EC 6.3.1.2), encoded by NC_017080_1_662415_663815.